MetaCyc:allantoin degradation to ureidoglycolate II (ammonia producing) in an organism or community that the file does not name
Subsystem of Model Exported from COBRA Toolbox (emilpaulitz/PCM), a genome-scale metabolic model of an organism or community that the file does not name. It holds 3 reactions.

1. (S)-allantoin amidohydrolase
   H2O, water + (S)-Allantoin → Allantoate  (chloroplast)
   Note: Evidence and GPR from Uniprot or BRENDA

2. allantoate amidinohydrolase (decarboxylating)
   H2O, water + H+, proton + Allantoate → (S)-Ureidoglycine + CO2, carbon dioxide + Ammonia  (chloroplast)
   Note: Evidence and GPR from Uniprot or BRENDA

3. ureidoglycine aminohydrolase;
   H2O, water + H+, proton + (S)-Ureidoglycine → (S)-Ureidoglycolate + Ammonia  (chloroplast)
   Note: Evidence and GPR from Uniprot or BRENDA